# Lysine degradation - Bacillus sp. A260
KEGG pathway baaz00310
Organism: Bacillus sp. A260 (Prokaryotes > Bacteria > Bacilli > Bacillus)
The steps and any description are KEGG's general ones. This genome's genes are matched to them by orthology.
Only part of this genome's gene assignments is listed here.
Class: Metabolism > Amino acid metabolism

Reactions:
* 5-Aminopentanoate <=> 5-Oxopentanoate. 5-Aminopentanoate + 2-Oxoglutarate <=> 5-Oxopentanoate + L-Glutamate (R02274, EC 2.6.1.48). Catalysed by 4-aminobutyrate aminotransferase / (S)-3-amino-2-methylpropionate transaminase / 5-aminovalerate transaminase: gabT (GD442_01855).
* 5-Oxopentanoate <=> Glutarate. 5-Oxopentanoate + NAD+ + H2O <=> Glutarate + NADH + H+ (R02401, EC 1.2.1.20). Catalysed by succinate-semialdehyde dehydrogenase / glutarate-semialdehyde dehydrogenase: gabD (GD442_01865).
* Acetoacetyl-CoA => Acetyl-CoA. 2 Acetyl-CoA <=> CoA + Acetoacetyl-CoA (R00238, EC 2.3.1.9). Catalysed by acetyl-CoA C-acetyltransferase: GD442_26100.
* [Dihydrolipoyllysine-residue succinyltransferase] S-glutaryldihydrolipoyllysine => Glutaryl-CoA. Glutaryl-CoA + Enzyme N6-(dihydrolipoyl)lysine <=> CoA + [Dihydrolipoyllysine-residue succinyltransferase] S-glutaryldihydrolipoyllysine (R02571, EC 2.3.1.61). Catalysed by 2-oxoglutarate dehydrogenase E2 component (dihydrolipoamide succinyltransferase): odhB (GD442_06185).
* Enzyme N6-(dihydrolipoyl)lysine => Enzyme N6-(lipoyl)lysine. Enzyme N6-(dihydrolipoyl)lysine + NAD+ <=> Enzyme N6-(lipoyl)lysine + NADH + H+ (R07618, EC 1.8.1.4). Catalysed by dihydrolipoyl dehydrogenase: lpdA (GD442_12980), lpdA (GD442_19115), lpdA (GD442_20100).
* L-Lysine <=> (3S)-3,6-Diaminohexanoate (R00461, EC 5.4.3.2). Catalysed by lysine 2,3-aminomutase: ablA (GD442_10775).
* Acetoacetate + Butanoyl-CoA => Acetoacetyl-CoA. Butanoyl-CoA + Acetoacetate <=> Butanoic acid + Acetoacetyl-CoA (R01365, EC 2.8.3.9). Catalysed by acetate CoA/acetoacetate CoA-transferase alpha subunit: atoD (GD442_10750).
